Pathway: Biosynthesis of secondary metabolites - Clostridium cadaveris (part 1 of 2)
KEGG pathway ccaa01110
Organism: Clostridium cadaveris (Prokaryotes > Bacteria > Clostridia > Clostridium)
Derived from the reference map by orthology, which does not show that the pathway is active here.
Class: Pathway map

Cysteine biosynthesis, serine => cysteine (module M00021, complete in this genome):
1. L-Serine <=> O-Acetyl-L-serine. L-Serine + Acetyl-CoA <=> O-Acetyl-L-serine + CoA (R00586, EC 2.3.1.30). Catalysed by serine O-acetyltransferase: cysE (KQH81_04435).
2. O-Acetyl-L-serine + Hydrogen sulfide <=> L-Cysteine. O-Acetyl-L-serine + Hydrogen sulfide <=> L-Cysteine + Acetate (R00897, EC 2.5.1.47). Catalysed by cysteine synthase: cysK (KQH81_04430).

Riboflavin biosynthesis, plants and bacteria, GTP => riboflavin/FMN/FAD (module M00125, partly present):
1. GTP <=> 2,5-Diamino-6-(5-phospho-D-ribosylamino)pyrimidin-4(3H)-one. GTP + 4 H2O <=> Formate + 2,5-Diamino-6-(5-phospho-D-ribosylamino)pyrimidin-4(3H)-one + 2 Orthophosphate (R00425, EC 3.5.4.25). Catalysed by 3,4-dihydroxy 2-butanone 4-phosphate synthase / GTP cyclohydrolase II: KQH81_16255.
2. 2,5-Diamino-6-(5-phospho-D-ribosylamino)pyrimidin-4(3H)-one <=> 5-Amino-6-(5'-phosphoribosylamino)uracil. 2,5-Diamino-6-(5-phospho-D-ribosylamino)pyrimidin-4(3H)-one + H2O <=> 5-Amino-6-(5'-phosphoribosylamino)uracil + Ammonia (R03459, EC 3.5.4.26). Catalysed by diaminohydroxyphosphoribosylaminopyrimidine deaminase / 5-amino-6-(5-phosphoribosylamino)uracil reductase: ribD (KQH81_16245).
3. 5-Amino-6-(5'-phosphoribosylamino)uracil <=> 5-Amino-6-(5'-phospho-D-ribitylamino)uracil. 5-Amino-6-(5'-phospho-D-ribitylamino)uracil + NADP+ <=> 5-Amino-6-(5'-phosphoribosylamino)uracil + NADPH + H+ (R03458, EC 1.1.1.193). Catalysed by diaminohydroxyphosphoribosylaminopyrimidine deaminase / 5-amino-6-(5-phosphoribosylamino)uracil reductase: ribD.
4. 5-Amino-6-(5'-phospho-D-ribitylamino)uracil <=> 5-Amino-6-(1-D-ribitylamino)uracil. Reaction R07280. No gene is listed for this step.
5. New starting compound: D-Ribulose 5-phosphate <=> L-3,4-Dihydroxybutan-2-one 4-phosphate. D-Ribulose 5-phosphate <=> L-3,4-Dihydroxybutan-2-one 4-phosphate + Formate (R07281, EC 4.1.99.12). Catalysed by 3,4-dihydroxy 2-butanone 4-phosphate synthase / GTP cyclohydrolase II: KQH81_16255.
6. 5-Amino-6-(1-D-ribitylamino)uracil + L-3,4-Dihydroxybutan-2-one 4-phosphate <=> 6,7-Dimethyl-8-(D-ribityl)lumazine. 5-Amino-6-(1-D-ribitylamino)uracil + L-3,4-Dihydroxybutan-2-one 4-phosphate <=> 6,7-Dimethyl-8-(D-ribityl)lumazine + 2 H2O + Orthophosphate (R04457, EC 2.5.1.78). Catalysed by 6,7-dimethyl-8-ribityllumazine synthase: ribE (KQH81_16260).
7. 6,7-Dimethyl-8-(D-ribityl)lumazine <=> Riboflavin. 2 6,7-Dimethyl-8-(D-ribityl)lumazine <=> Riboflavin + 5-Amino-6-(1-D-ribitylamino)uracil (R00066, EC 2.5.1.9). Catalysed by riboflavin synthase: KQH81_16250.
8. Riboflavin <=> FMN. ATP + Riboflavin <=> ADP + FMN (R00549, EC 2.7.1.26). Catalysed by riboflavin kinase / FMN adenylyltransferase: KQH81_08190.
9. FMN <=> FAD. ATP + FMN <=> Diphosphate + FAD (R00161, EC 2.7.7.2). Catalysed by riboflavin kinase / FMN adenylyltransferase: KQH81_08190.

Lysine biosynthesis, DAP aminotransferase pathway, aspartate => lysine (module M00527, partly present):
1. L-Aspartate <=> 4-Phospho-L-aspartate. ATP + L-Aspartate <=> ADP + 4-Phospho-L-aspartate (R00480, EC 2.7.2.4). Catalysed by aspartate kinase: dapG (KQH81_08215).
2. 4-Phospho-L-aspartate <=> L-Aspartate 4-semialdehyde. L-Aspartate 4-semialdehyde + Orthophosphate + NADP+ <=> 4-Phospho-L-aspartate + NADPH + H+ (R02291, EC 1.2.1.11). Catalysed by aspartate-semialdehyde dehydrogenase: asd (KQH81_11405).
3. L-Aspartate 4-semialdehyde <=> (2S,4S)-4-Hydroxy-2,3,4,5-tetrahydrodipicolinate. L-Aspartate 4-semialdehyde + Pyruvate <=> (2S,4S)-4-Hydroxy-2,3,4,5-tetrahydrodipicolinate + H2O (R10147, EC 4.3.3.7). Catalysed by 4-hydroxy-tetrahydrodipicolinate synthase: dapA (KQH81_09055).
4. (2S,4S)-4-Hydroxy-2,3,4,5-tetrahydrodipicolinate <=> 2,3,4,5-Tetrahydrodipicolinate. 2,3,4,5-Tetrahydrodipicolinate + NAD+ + H2O <=> (2S,4S)-4-Hydroxy-2,3,4,5-tetrahydrodipicolinate + NADH + H+ (R04198, EC 1.17.1.8). Catalysed by 4-hydroxy-tetrahydrodipicolinate reductase: dapB (KQH81_09060). Alternatively: 2,3,4,5-Tetrahydrodipicolinate + NADP+ + H2O <=> (2S,4S)-4-Hydroxy-2,3,4,5-tetrahydrodipicolinate + NADPH + H+ (R04199, EC 1.17.1.8). Catalysed by 4-hydroxy-tetrahydrodipicolinate reductase: dapB.
5. 2,3,4,5-Tetrahydrodipicolinate <=> LL-2,6-Diaminoheptanedioate. Reaction R07613. No gene is listed for this step.
6. LL-2,6-Diaminoheptanedioate <=> meso-2,6-Diaminoheptanedioate (R02735, EC 5.1.1.7). Catalysed by diaminopimelate epimerase: dapF (KQH81_08585).
7. meso-2,6-Diaminoheptanedioate <=> L-Lysine. meso-2,6-Diaminoheptanedioate <=> L-Lysine + CO2 (R00451, EC 4.1.1.20). Catalysed by diaminopimelate decarboxylase: KQH81_00255, lysA (KQH81_04240).

C5 isoprenoid biosynthesis, non-mevalonate pathway (module M00096, partly present):
1. D-Glyceraldehyde 3-phosphate + Pyruvate <=> 1-Deoxy-D-xylulose 5-phosphate. Pyruvate + D-Glyceraldehyde 3-phosphate <=> 1-Deoxy-D-xylulose 5-phosphate + CO2 (R05636, EC 2.2.1.7). Catalysed by 1-deoxy-D-xylulose-5-phosphate synthase: dxs (KQH81_08450).
2. 1-Deoxy-D-xylulose 5-phosphate <=> 2-C-Methyl-D-erythritol 4-phosphate. 2-C-Methyl-D-erythritol 4-phosphate + NADP+ <=> 1-Deoxy-D-xylulose 5-phosphate + NADPH + H+ (R05688, EC 1.1.1.267). Catalysed by 1-deoxy-D-xylulose-5-phosphate reductoisomerase: dxr (KQH81_08135).
3. 2-C-Methyl-D-erythritol 4-phosphate <=> 4-(Cytidine 5'-diphospho)-2-C-methyl-D-erythritol. 2-C-Methyl-D-erythritol 4-phosphate + CTP <=> 4-(Cytidine 5'-diphospho)-2-C-methyl-D-erythritol + Diphosphate (R05633, EC 2.7.7.60). Catalysed by 2-C-methyl-D-erythritol 4-phosphate cytidylyltransferase: ispD (KQH81_15680).
4. 4-(Cytidine 5'-diphospho)-2-C-methyl-D-erythritol <=> 2-Phospho-4-(cytidine 5'-diphospho)-2-C-methyl-D-erythritol. 4-(Cytidine 5'-diphospho)-2-C-methyl-D-erythritol + ATP <=> 2-Phospho-4-(cytidine 5'-diphospho)-2-C-methyl-D-erythritol + ADP (R05634, EC 2.7.1.148). Catalysed by 4-diphosphocytidyl-2-C-methyl-D-erythritol kinase: KQH81_13515.
5. 2-Phospho-4-(cytidine 5'-diphospho)-2-C-methyl-D-erythritol <=> 2-C-Methyl-D-erythritol 2,4-cyclodiphosphate. 2-Phospho-4-(cytidine 5'-diphospho)-2-C-methyl-D-erythritol <=> 2-C-Methyl-D-erythritol 2,4-cyclodiphosphate + CMP (R05637, EC 4.6.1.12). Catalysed by 2-C-methyl-D-erythritol 2,4-cyclodiphosphate synthase: ispF (KQH81_14725).
6. 2-C-Methyl-D-erythritol 2,4-cyclodiphosphate <=> 1-Hydroxy-2-methyl-2-butenyl 4-diphosphate. 2-C-Methyl-D-erythritol 2,4-cyclodiphosphate + 2 Reduced ferredoxin <=> 1-Hydroxy-2-methyl-2-butenyl 4-diphosphate + H2O + 2 Oxidized ferredoxin (R08689, EC 1.17.7.1). Catalysed by (E)-4-hydroxy-3-methylbut-2-enyl-diphosphate synthase: ispG (KQH81_08145). Alternatively: 1-Hydroxy-2-methyl-2-butenyl 4-diphosphate + H2O + Oxidized flavodoxin <=> 2-C-Methyl-D-erythritol 2,4-cyclodiphosphate + Reduced flavodoxin (R10859, EC 1.17.7.3). Catalysed by (E)-4-hydroxy-3-methylbut-2-enyl-diphosphate synthase: ispG.
7. 1-Hydroxy-2-methyl-2-butenyl 4-diphosphate <=> Isopentenyl diphosphate. Reaction R05884. No gene is listed for this step.
8. Isopentenyl diphosphate <=> Dimethylallyl diphosphate. Reaction R01123. No gene is listed for this step.

Siroheme biosynthesis, glutamyl-tRNA => siroheme (module M00846, partly present):
1. L-Glutamyl-tRNA(Glu) <=> (S)-4-Amino-5-oxopentanoate. L-Glutamyl-tRNA(Glu) + NADPH + H+ <=> (S)-4-Amino-5-oxopentanoate + tRNA(Glu) + NADP+ (R04109, EC 1.2.1.70). Catalysed by glutamyl-tRNA reductase: hemA (KQH81_13725).
2. (S)-4-Amino-5-oxopentanoate <=> 5-Aminolevulinate. 5-Aminolevulinate <=> (S)-4-Amino-5-oxopentanoate (R02272, EC 5.4.3.8). Catalysed by glutamate-1-semialdehyde 2,1-aminomutase: hemL (KQH81_13695).
3. 5-Aminolevulinate <=> Porphobilinogen. 2 5-Aminolevulinate <=> Porphobilinogen + 2 H2O (R00036, EC 4.2.1.24). Catalysed by porphobilinogen synthase: hemB (KQH81_13700).
4. Porphobilinogen <=> Hydroxymethylbilane. 4 Porphobilinogen + H2O <=> Hydroxymethylbilane + 4 Ammonia (R00084, EC 2.5.1.61). Catalysed by hydroxymethylbilane synthase: hemC (KQH81_13710).
5. Hydroxymethylbilane <=> Uroporphyrinogen III. Hydroxymethylbilane <=> Uroporphyrinogen III + H2O (R03165, EC 4.2.1.75). Catalysed by uroporphyrinogen III methyltransferase / synthase: cobA (KQH81_13705).
6. Uroporphyrinogen III <=> Precorrin 2. 2 S-Adenosyl-L-methionine + Uroporphyrinogen III <=> 2 S-Adenosyl-L-homocysteine + Precorrin 2 (R03194, EC 2.1.1.107). Catalysed by uroporphyrinogen III methyltransferase / synthase: cobA.
7. Precorrin 2 <=> Sirohydrochlorin. Precorrin 2 + NAD+ <=> Sirohydrochlorin + NADH + H+ (R03947, EC 1.3.1.76). Catalysed by precorrin-2 dehydrogenase: KQH81_13715.
8. Sirohydrochlorin <=> Siroheme. Reaction R02864. No gene is listed for this step.

Shikimate pathway, phosphoenolpyruvate + erythrose-4P => chorismate (module M00022, partly present):
1. Phosphoenolpyruvate + D-Erythrose 4-phosphate <=> 2-Dehydro-3-deoxy-D-arabino-heptonate 7-phosphate. Phosphoenolpyruvate + D-Erythrose 4-phosphate + H2O <=> 2-Dehydro-3-deoxy-D-arabino-heptonate 7-phosphate + Orthophosphate (R01826, EC 2.5.1.54). Catalysed by 3-deoxy-7-phosphoheptulonate synthase: aroF (KQH81_09825).
2. 2-Dehydro-3-deoxy-D-arabino-heptonate 7-phosphate <=> 3-Dehydroquinate. 2-Dehydro-3-deoxy-D-arabino-heptonate 7-phosphate <=> 3-Dehydroquinate + Orthophosphate (R03083, EC 4.2.3.4). Catalysed by 3-dehydroquinate synthase: aroB (KQH81_09820).
3. 3-Dehydroquinate <=> 3-Dehydroshikimate. 3-Dehydroquinate <=> 3-Dehydroshikimate + H2O (R03084, EC 4.2.1.10). Catalysed by 3-dehydroquinate dehydratase I: aroD (KQH81_14560).
4. 3-Dehydroshikimate <=> Shikimate. Reaction R02413. No gene is listed for this step.
5. Shikimate <=> Shikimate 3-phosphate. ATP + Shikimate <=> ADP + Shikimate 3-phosphate (R02412, EC 2.7.1.71). Catalysed by shikimate kinase: KQH81_09795.
6. Shikimate 3-phosphate <=> 5-O-(1-Carboxyvinyl)-3-phosphoshikimate. Phosphoenolpyruvate + Shikimate 3-phosphate <=> Orthophosphate + 5-O-(1-Carboxyvinyl)-3-phosphoshikimate (R03460, EC 2.5.1.19). Catalysed by 3-phosphoshikimate 1-carboxyvinyltransferase: aroA (KQH81_09815).
7. 5-O-(1-Carboxyvinyl)-3-phosphoshikimate <=> Chorismate. 5-O-(1-Carboxyvinyl)-3-phosphoshikimate <=> Chorismate + Orthophosphate (R01714, EC 4.2.3.5). Catalysed by chorismate synthase: aroC (KQH81_09810).

Phenylalanine biosynthesis, chorismate => phenylpyruvate => phenylalanine (module M00024, partly present):
1. Chorismate <=> Prephenate (R01715, EC 5.4.99.5). Catalysed by chorismate mutase: KQH81_14555; chorismate mutase: KQH81_16225; chorismate mutase / prephenate dehydratase: KQH81_09805.
2. Prephenate <=> Phenylpyruvate. Prephenate <=> Phenylpyruvate + H2O + CO2 (R01373, EC 4.2.1.51). Catalysed by chorismate mutase / prephenate dehydratase: KQH81_09805.
3. Phenylpyruvate <=> L-Phenylalanine. L-Phenylalanine + 2-Oxoglutarate <=> Phenylpyruvate + L-Glutamate (R00694, EC 2.6.1.1). Catalysed by aspartate aminotransferase: KQH81_08325.

C10-C20 isoprenoid biosynthesis, bacteria (module M00364, partly present):
1. Dimethylallyl diphosphate + Isopentenyl diphosphate <=> Geranyl diphosphate. Dimethylallyl diphosphate + Isopentenyl diphosphate <=> Diphosphate + Geranyl diphosphate (R01658, EC 2.5.1.1). Catalysed by geranylgeranyl diphosphate synthase, type II: KQH81_08455.
2. Geranyl diphosphate + Isopentenyl diphosphate <=> trans,trans-Farnesyl diphosphate. Geranyl diphosphate + Isopentenyl diphosphate <=> Diphosphate + trans,trans-Farnesyl diphosphate (R02003, EC 2.5.1.10). Catalysed by geranylgeranyl diphosphate synthase, type II: KQH81_08455.
3. trans,trans-Farnesyl diphosphate + Isopentenyl diphosphate <=> Geranylgeranyl diphosphate. trans,trans-Farnesyl diphosphate + Isopentenyl diphosphate <=> Diphosphate + Geranylgeranyl diphosphate (R02061, EC 2.5.1.29). Catalysed by geranylgeranyl diphosphate synthase, type II: KQH81_08455.

Trehalose biosynthesis, D-glucose-1P => trehalose (module M00565, partly present):
1. D-Glucose 1-phosphate <=> ADP-glucose. ATP + D-Glucose 1-phosphate <=> Diphosphate + ADP-glucose (R00948, EC 2.7.7.27). Catalysed by glucose-1-phosphate adenylyltransferase: glgD (KQH81_17060), KQH81_17065.
2. ADP-glucose <=> Amylose. ADP-glucose + Amylose <=> ADP + Amylose (R02421, EC 2.4.1.21). Catalysed by starch synthase: glgA (KQH81_17080).
3. Amylose <=> Starch (R02110, EC 2.4.1.18). Catalysed by 1,4-alpha-glucan branching enzyme: glgB (KQH81_17085).
4. Starch <=> Maltodextrin. Reaction R11261. No gene is listed for this step.
5. Maltodextrin <=> 1-alpha-D-[(1->4)-alpha-D-Glucosyl](n-1)-alpha-D-glucopyranoside. Reaction R01824. No gene is listed for this step.
6. 1-alpha-D-[(1->4)-alpha-D-Glucosyl](n-1)-alpha-D-glucopyranoside <=> alpha,alpha-Trehalose. Reaction R11256. No gene is listed for this step.

Ornithine-ammonia cycle (module M00978, partly present):
1. Ammonia <=> L-Glutamine. ATP + L-Glutamate + Ammonia <=> ADP + Orthophosphate + L-Glutamine (R00253, EC 6.3.1.2). Catalysed by glutamine synthetase: KQH81_16455.
2. L-Glutamine <=> Carbamoyl phosphate. 2 ATP + L-Glutamine + HCO3- + H2O <=> 2 ADP + Orthophosphate + L-Glutamate + Carbamoyl phosphate (R00575, EC 6.3.5.5). Catalysed by carbamoyl-phosphate synthase large subunit: carB (KQH81_16475); carbamoyl-phosphate synthase small subunit: KQH81_16480.
3. Carbamoyl phosphate <=> L-Citrulline. Carbamoyl phosphate + L-Ornithine <=> Orthophosphate + L-Citrulline (R01398, EC 2.1.3.3). Catalysed by ornithine carbamoyltransferase: argF (KQH81_00625).
4. L-Citrulline <=> N-(L-Arginino)succinate. Reaction R01954. No gene is listed for this step.
5. N-(L-Arginino)succinate <=> L-Arginine. Reaction R01086. No gene is listed for this step.
6. L-Arginine <=> CO2 + Ammonia. Reaction R13308. No gene is listed for this step.

Further reactions:
* Acetyl-CoA <=> Acetoacetyl-CoA. 2 Acetyl-CoA <=> CoA + Acetoacetyl-CoA (R00238, EC 2.3.1.9). Catalysed by acetyl-CoA C-acetyltransferase: KQH81_13395.
* L-Glutamate <=> L-Glutamyl-tRNA(Glu). tRNA(Glu) + L-Glutamate + ATP <=> L-Glutamyl-tRNA(Glu) + Diphosphate + AMP (R05578, EC 6.1.1.17). Catalysed by glutamyl-tRNA synthetase: gltX (KQH81_14850).
* Hydrogen peroxide <=> Oxygen. 2 Hydrogen peroxide <=> Oxygen + 2 H2O (R00009, EC 1.11.1.6). Catalysed by catalase: KQH81_16580.
* Glycine <=> L-Serine. 5,10-Methylenetetrahydrofolate + Glycine + H2O <=> Tetrahydrofolate + L-Serine (R00945, EC 2.1.2.1). Catalysed by glycine hydroxymethyltransferase: KQH81_07195.
* Glycine <=> Ammonia. Glycine + Tetrahydrofolate + NAD+ <=> 5,10-Methylenetetrahydrofolate + Ammonia + CO2 + NADH + H+ (R01221, EC 1.4.1.27). Catalysed by glycine cleavage system P protein (glycine dehydrogenase) subunit 1: gcvPA (KQH81_05365); glycine cleavage system P protein (glycine dehydrogenase) subunit 2: gcvPB (KQH81_05360).
* D-Fructose 6-phosphate <=> D-Mannose 6-phosphate. D-Mannose 6-phosphate <=> D-Fructose 6-phosphate (R00772, EC 5.3.1.8). Catalysed by mannose-6-phosphate isomerase: KQH81_06310.
* D-Mannose 1-phosphate <=> GDP-mannose. GTP + D-Mannose 1-phosphate <=> Diphosphate + GDP-mannose (R00885, EC 2.7.7.13). Catalysed by mannose-1-phosphate guanylyltransferase: KQH81_02820, KQH81_14615.
* Anthraniloyl-CoA <=> 2-Methylquinolin-4-ol. Anthraniloyl-CoA + 2 Malonyl-CoA <=> 2-Methylquinolin-4-ol + 3 CO2 + 3 CoA (R12049, EC 2.3.1.-). Catalysed by acyl carrier protein: KQH81_01420, KQH81_07310, acpP (KQH81_07745).
* L-Methionine <=> S-Adenosyl-L-methionine. Orthophosphate + Diphosphate + S-Adenosyl-L-methionine <=> ATP + L-Methionine + H2O (R00177, EC 2.5.1.6). Catalysed by S-adenosylmethionine synthetase: metK (KQH81_03700), metK (KQH81_13265).
* Phosphoenolpyruvate <=> 3-Phosphonopyruvate (R00661, EC 5.4.2.9). Catalysed by phosphoenolpyruvate phosphomutase / 2-hydroxyethylphosphonate cytidylyltransferase: aepX (KQH81_02885).
* 3-Phosphonopyruvate <=> Phosphonoacetaldehyde. 3-Phosphonopyruvate <=> Phosphonoacetaldehyde + CO2 (R04053, EC 4.1.1.82). Catalysed by phosphonopyruvate decarboxylase: aepY (KQH81_02880).
* 2-Hydroxyethylphosphonate <=> Cytidine 5'-{[hydroxy(2-hydroxyethyl)phosphonoyl]phosphate}. 2-Hydroxyethylphosphonate + CTP <=> Cytidine 5'-{[hydroxy(2-hydroxyethyl)phosphonoyl]phosphate} + Diphosphate (R12498, EC 2.7.7.104). Catalysed by phosphoenolpyruvate phosphomutase / 2-hydroxyethylphosphonate cytidylyltransferase: aepX.
* L-Aspartate <=> beta-Alanine. L-Aspartate <=> beta-Alanine + CO2 (R00489, EC 4.1.1.11). Catalysed by aspartate 1-decarboxylase: KQH81_01515.
* (R)-Pantoate + beta-Alanine <=> Pantothenate. ATP + (R)-Pantoate + beta-Alanine <=> AMP + Diphosphate + Pantothenate (R02473, EC 6.3.2.1). Catalysed by pantoate--beta-alanine ligase: panC (KQH81_01510).
* L-Arogenate <=> L-Phenylalanine. L-Arogenate <=> L-Phenylalanine + H2O + CO2 (R00691, EC 4.2.1.51). Catalysed by chorismate mutase / prephenate dehydratase: KQH81_09805.
* trans,trans-Farnesyl diphosphate <=> di-trans,poly-cis-Undecaprenyl diphosphate. trans,trans-Farnesyl diphosphate + 8 Isopentenyl diphosphate <=> di-trans,poly-cis-Undecaprenyl diphosphate + 8 Diphosphate (R06447, EC 2.5.1.31). Catalysed by undecaprenyl diphosphate synthase: KQH81_01720, KQH81_08120.
* Acyl-carrier protein + Malonyl-CoA <=> Malonyl-[acyl-carrier protein]. Malonyl-CoA + Acyl-carrier protein <=> CoA + Malonyl-[acyl-carrier protein] (R01626, EC 2.3.1.39). Catalysed by [acyl-carrier-protein] S-malonyltransferase: fabD (KQH81_07320).
* Acetyl-CoA <=> Malonyl-CoA. ATP + Acetyl-CoA + HCO3- <=> ADP + Orthophosphate + Malonyl-CoA (R00742, EC 6.4.1.2). Catalysed by acetyl-CoA carboxylase, biotin carboxylase subunit: KQH81_07345; acetyl-CoA carboxylase carboxyl transferase subunit alpha: KQH81_07355; acetyl-CoA carboxylase carboxyl transferase subunit beta: accD (KQH81_07350); acetyl-CoA carboxylase biotin carboxyl carrier protein: accB (KQH81_07335).
* Acetaldehyde <=> Acetate. Acetaldehyde + NAD+ + H2O <=> Acetate + NADH + H+ (R00710, EC 1.2.1.3). Catalysed by aldehyde dehydrogenase (NAD+): KQH81_14670.
* Malonyl-CoA <=> Dodecanoyl-[acyl-carrier protein]. Malonyl-CoA + Acetyl-CoA <=> Dodecanoyl-[acyl-carrier protein] (R11671). Catalysed by 3-oxoacyl-[acyl-carrier protein] reductase: fabG (KQH81_07325), KQH81_09150, KQH81_09510; [acyl-carrier-protein] S-malonyltransferase: fabD.
* L-Aspartate <=> Oxaloacetate. L-Aspartate + 2-Oxoglutarate <=> Oxaloacetate + L-Glutamate (R00355, EC 2.6.1.1). Catalysed by aspartate aminotransferase: KQH81_08325.
* Pyruvate <=> Phosphoenolpyruvate. ATP + Pyruvate <=> ADP + Phosphoenolpyruvate (R00200, EC 2.7.1.40). Catalysed by pyruvate kinase: pyk (KQH81_03140), KQH81_12170.
* Pyruvate <=> Acetyl-CoA. 2 Reduced ferredoxin + Acetyl-CoA + CO2 + 2 H+ <=> 2 Oxidized ferredoxin + Pyruvate + CoA (R01196, EC 1.2.7.1, 1.2.7.11). Catalysed by 2-oxoglutarate/2-oxoacid ferredoxin oxidoreductase subunit alpha: vorB (KQH81_06275); 2-oxoglutarate/2-oxoacid ferredoxin oxidoreductase subunit beta: KQH81_06280; pyruvate-ferredoxin/flavodoxin oxidoreductase: nifJ (KQH81_06545), nifJ (KQH81_16650).
* L-Tyrosine <=> 3-(4-Hydroxyphenyl)pyruvate. L-Tyrosine + 2-Oxoglutarate <=> 3-(4-Hydroxyphenyl)pyruvate + L-Glutamate (R00734, EC 2.6.1.1). Catalysed by aspartate aminotransferase: KQH81_08325.
* Dimethylallyl diphosphate <=> tRNA containing 6-isopentenyladenosine. Dimethylallyl diphosphate + tRNA adenine <=> Diphosphate + tRNA containing 6-isopentenyladenosine (R01122, EC 2.5.1.75). Catalysed by tRNA dimethylallyltransferase: miaA (KQH81_08300).
